UDP-glucuronosyltransferase 1-1 (gene UGT1A1, UniProt P22309, HMDBP00483, locus 2q37); also called Bilirubin-specific UDPGT isozyme 1, UDP-glucuronosyltransferase 1-A, UDP-glucuronosyltransferase 1A1, UDPGT 1-1, UGT-1A, UGT1*1, UGT1-01, UGT1.1, UGT1A, hUG-BR1 (part 5 of 26)

Organism: Homo sapiens

Reactions
5-(4,7-dihydroxy-5-methoxy-3,4-dihydro-2H-1-benzopyran-3-yl)benzene-1,2,4-triol = 6-[2-(4,7-dihydroxy-5-methoxy-3,4-dihydro-2H-1-benzopyran-3-yl)-4,5-dihydroxyphenoxy]-3,4,5-trihydroxyoxane-2-carboxylic acid (predicted data)
5-(4,7-dihydroxy-5-methoxy-3,4-dihydro-2H-1-benzopyran-3-yl)benzene-1,2,4-triol = 3,4,5-trihydroxy-6-{[4-hydroxy-5-methoxy-3-(2,4,5-trihydroxyphenyl)-3,4-dihydro-2H-1-benzopyran-7-yl]oxy}oxane-2-carboxylic acid (predicted data)
1-(2,4-dihydroxy-6-methoxyphenyl)-2-(2,4,5-trihydroxyphenyl)propan-1-one = 6-{5-[1-(2,4-dihydroxy-6-methoxyphenyl)-1-oxopropan-2-yl]-2,4-dihydroxyphenoxy}-3,4,5-trihydroxyoxane-2-carboxylic acid (predicted data)
1-(2,4-dihydroxy-6-methoxyphenyl)-2-(2,4,5-trihydroxyphenyl)propan-1-one = 6-{4-[1-(2,4-dihydroxy-6-methoxyphenyl)-1-oxopropan-2-yl]-2,5-dihydroxyphenoxy}-3,4,5-trihydroxyoxane-2-carboxylic acid (predicted data)
1-(2,4-dihydroxy-6-methoxyphenyl)-2-(2,4,5-trihydroxyphenyl)propan-1-one = 6-{2-[1-(2,4-dihydroxy-6-methoxyphenyl)-1-oxopropan-2-yl]-4,5-dihydroxyphenoxy}-3,4,5-trihydroxyoxane-2-carboxylic acid (predicted data)
1-(2,4-dihydroxy-6-methoxyphenyl)-2-(2,4,5-trihydroxyphenyl)propan-1-one = 3,4,5-trihydroxy-6-{3-hydroxy-5-methoxy-4-[2-(2,4,5-trihydroxyphenyl)propanoyl]phenoxy}oxane-2-carboxylic acid (predicted data)
1-(2,4-dihydroxy-6-methoxyphenyl)-2-(2,4,5-trihydroxyphenyl)propan-1-one = 3,4,5-trihydroxy-6-{5-hydroxy-3-methoxy-2-[2-(2,4,5-trihydroxyphenyl)propanoyl]phenoxy}oxane-2-carboxylic acid (predicted data)
5-(7-hydroxy-5-methoxy-3,4-dihydro-2H-1-benzopyran-3-yl)benzene-1,2,4-triol = 6-[2,4-dihydroxy-5-(7-hydroxy-5-methoxy-3,4-dihydro-2H-1-benzopyran-3-yl)phenoxy]-3,4,5-trihydroxyoxane-2-carboxylic acid (predicted data)
5-(7-hydroxy-5-methoxy-3,4-dihydro-2H-1-benzopyran-3-yl)benzene-1,2,4-triol = 6-[2,5-dihydroxy-4-(7-hydroxy-5-methoxy-3,4-dihydro-2H-1-benzopyran-3-yl)phenoxy]-3,4,5-trihydroxyoxane-2-carboxylic acid (predicted data)
5-(7-hydroxy-5-methoxy-3,4-dihydro-2H-1-benzopyran-3-yl)benzene-1,2,4-triol = 6-[4,5-dihydroxy-2-(7-hydroxy-5-methoxy-3,4-dihydro-2H-1-benzopyran-3-yl)phenoxy]-3,4,5-trihydroxyoxane-2-carboxylic acid (predicted data)
5-(7-hydroxy-5-methoxy-3,4-dihydro-2H-1-benzopyran-3-yl)benzene-1,2,4-triol = 3,4,5-trihydroxy-6-{[5-methoxy-3-(2,4,5-trihydroxyphenyl)-3,4-dihydro-2H-1-benzopyran-7-yl]oxy}oxane-2-carboxylic acid (predicted data)
7-hydroxy-5-methoxy-3-(2,3,4-trihydroxyphenyl)-3,4-dihydro-2H-1-benzopyran-4-one = 6-[2,6-dihydroxy-3-(7-hydroxy-5-methoxy-4-oxo-3,4-dihydro-2H-1-benzopyran-3-yl)phenoxy]-3,4,5-trihydroxyoxane-2-carboxylic acid (predicted data)
7-hydroxy-5-methoxy-3-(2,3,4-trihydroxyphenyl)-3,4-dihydro-2H-1-benzopyran-4-one = 6-[2,3-dihydroxy-4-(7-hydroxy-5-methoxy-4-oxo-3,4-dihydro-2H-1-benzopyran-3-yl)phenoxy]-3,4,5-trihydroxyoxane-2-carboxylic acid (predicted data)
7-hydroxy-5-methoxy-3-(2,3,4-trihydroxyphenyl)-3,4-dihydro-2H-1-benzopyran-4-one = 6-[2,3-dihydroxy-6-(7-hydroxy-5-methoxy-4-oxo-3,4-dihydro-2H-1-benzopyran-3-yl)phenoxy]-3,4,5-trihydroxyoxane-2-carboxylic acid (predicted data)
7-hydroxy-5-methoxy-3-(2,3,4-trihydroxyphenyl)-3,4-dihydro-2H-1-benzopyran-4-one = 3,4,5-trihydroxy-6-{[5-methoxy-4-oxo-3-(2,3,4-trihydroxyphenyl)-3,4-dihydro-2H-1-benzopyran-7-yl]oxy}oxane-2-carboxylic acid (predicted data)
4-(4,7-dihydroxy-5-methoxy-3,4-dihydro-2H-1-benzopyran-3-yl)benzene-1,2,3-triol = 6-[3-(4,7-dihydroxy-5-methoxy-3,4-dihydro-2H-1-benzopyran-3-yl)-2,6-dihydroxyphenoxy]-3,4,5-trihydroxyoxane-2-carboxylic acid (predicted data)
4-(4,7-dihydroxy-5-methoxy-3,4-dihydro-2H-1-benzopyran-3-yl)benzene-1,2,3-triol = 6-[4-(4,7-dihydroxy-5-methoxy-3,4-dihydro-2H-1-benzopyran-3-yl)-2,3-dihydroxyphenoxy]-3,4,5-trihydroxyoxane-2-carboxylic acid (predicted data)
4-(4,7-dihydroxy-5-methoxy-3,4-dihydro-2H-1-benzopyran-3-yl)benzene-1,2,3-triol = 6-[6-(4,7-dihydroxy-5-methoxy-3,4-dihydro-2H-1-benzopyran-3-yl)-2,3-dihydroxyphenoxy]-3,4,5-trihydroxyoxane-2-carboxylic acid (predicted data)
4-(4,7-dihydroxy-5-methoxy-3,4-dihydro-2H-1-benzopyran-3-yl)benzene-1,2,3-triol = 3,4,5-trihydroxy-6-{[4-hydroxy-5-methoxy-3-(2,3,4-trihydroxyphenyl)-3,4-dihydro-2H-1-benzopyran-7-yl]oxy}oxane-2-carboxylic acid (predicted data)
1-(2,4-dihydroxy-6-methoxyphenyl)-2-(2,3,4-trihydroxyphenyl)propan-1-one = 6-{3-[1-(2,4-dihydroxy-6-methoxyphenyl)-1-oxopropan-2-yl]-2,6-dihydroxyphenoxy}-3,4,5-trihydroxyoxane-2-carboxylic acid (predicted data)
1-(2,4-dihydroxy-6-methoxyphenyl)-2-(2,3,4-trihydroxyphenyl)propan-1-one = 6-{4-[1-(2,4-dihydroxy-6-methoxyphenyl)-1-oxopropan-2-yl]-2,3-dihydroxyphenoxy}-3,4,5-trihydroxyoxane-2-carboxylic acid (predicted data)
1-(2,4-dihydroxy-6-methoxyphenyl)-2-(2,3,4-trihydroxyphenyl)propan-1-one = 6-{6-[1-(2,4-dihydroxy-6-methoxyphenyl)-1-oxopropan-2-yl]-2,3-dihydroxyphenoxy}-3,4,5-trihydroxyoxane-2-carboxylic acid (predicted data)
1-(2,4-dihydroxy-6-methoxyphenyl)-2-(2,3,4-trihydroxyphenyl)propan-1-one = 3,4,5-trihydroxy-6-{3-hydroxy-5-methoxy-4-[2-(2,3,4-trihydroxyphenyl)propanoyl]phenoxy}oxane-2-carboxylic acid (predicted data)
1-(2,4-dihydroxy-6-methoxyphenyl)-2-(2,3,4-trihydroxyphenyl)propan-1-one = 3,4,5-trihydroxy-6-{5-hydroxy-3-methoxy-2-[2-(2,3,4-trihydroxyphenyl)propanoyl]phenoxy}oxane-2-carboxylic acid (predicted data)
4-(7-hydroxy-5-methoxy-3,4-dihydro-2H-1-benzopyran-3-yl)benzene-1,2,3-triol = 6-[2,6-dihydroxy-3-(7-hydroxy-5-methoxy-3,4-dihydro-2H-1-benzopyran-3-yl)phenoxy]-3,4,5-trihydroxyoxane-2-carboxylic acid (predicted data)
4-(7-hydroxy-5-methoxy-3,4-dihydro-2H-1-benzopyran-3-yl)benzene-1,2,3-triol = 6-[2,3-dihydroxy-4-(7-hydroxy-5-methoxy-3,4-dihydro-2H-1-benzopyran-3-yl)phenoxy]-3,4,5-trihydroxyoxane-2-carboxylic acid (predicted data)
4-(7-hydroxy-5-methoxy-3,4-dihydro-2H-1-benzopyran-3-yl)benzene-1,2,3-triol = 6-[2,3-dihydroxy-6-(7-hydroxy-5-methoxy-3,4-dihydro-2H-1-benzopyran-3-yl)phenoxy]-3,4,5-trihydroxyoxane-2-carboxylic acid (predicted data)
4-(7-hydroxy-5-methoxy-3,4-dihydro-2H-1-benzopyran-3-yl)benzene-1,2,3-triol = 3,4,5-trihydroxy-6-{[5-methoxy-3-(2,3,4-trihydroxyphenyl)-3,4-dihydro-2H-1-benzopyran-7-yl]oxy}oxane-2-carboxylic acid (predicted data)
Cajanin = 3,4,5-trihydroxy-6-[3-hydroxy-4-(5-hydroxy-7-methoxy-4-oxo-4H-chromen-3-yl)phenoxy]oxane-2-carboxylic acid (predicted data)
3-(2,4-dihydroxyphenyl)-5,6-dihydroxy-7-methoxy-4H-chromen-4-one = 6-[4-(5,6-dihydroxy-7-methoxy-4-oxo-4H-chromen-3-yl)-3-hydroxyphenoxy]-3,4,5-trihydroxyoxane-2-carboxylic acid (predicted data)
5-hydroxy-7-methoxy-3-(2,4,5-trihydroxyphenyl)-4H-chromen-4-one = 6-[2,5-dihydroxy-4-(5-hydroxy-7-methoxy-4-oxo-4H-chromen-3-yl)phenoxy]-3,4,5-trihydroxyoxane-2-carboxylic acid (predicted data)
5-hydroxy-7-methoxy-3-(2,3,4-trihydroxyphenyl)-4H-chromen-4-one = 6-[2,3-dihydroxy-4-(5-hydroxy-7-methoxy-4-oxo-4H-chromen-3-yl)phenoxy]-3,4,5-trihydroxyoxane-2-carboxylic acid (predicted data)
3-(2,4-dihydroxyphenyl)-5-hydroxy-7-methoxy-3,4-dihydro-2H-1-benzopyran-4-one = 3,4,5-trihydroxy-6-[3-hydroxy-4-(5-hydroxy-7-methoxy-4-oxo-3,4-dihydro-2H-1-benzopyran-3-yl)phenoxy]oxane-2-carboxylic acid (predicted data)
3-(2,4-dihydroxyphenyl)-5-hydroxy-7-methoxy-3,4-dihydro-2H-1-benzopyran-4-one = 3,4,5-trihydroxy-6-[5-hydroxy-2-(5-hydroxy-7-methoxy-4-oxo-3,4-dihydro-2H-1-benzopyran-3-yl)phenoxy]oxane-2-carboxylic acid (predicted data)
3-(2,4-dihydroxyphenyl)-5-hydroxy-7-methoxy-3,4-dihydro-2H-1-benzopyran-4-one = 6-{[3-(2,4-dihydroxyphenyl)-7-methoxy-4-oxo-3,4-dihydro-2H-1-benzopyran-5-yl]oxy}-3,4,5-trihydroxyoxane-2-carboxylic acid (predicted data)
3-(2,4-dihydroxyphenyl)-5,6-dihydroxy-7-methoxy-3,4-dihydro-2H-1-benzopyran-4-one = 6-{[3-(2,4-dihydroxyphenyl)-5-hydroxy-7-methoxy-4-oxo-3,4-dihydro-2H-1-benzopyran-6-yl]oxy}-3,4,5-trihydroxyoxane-2-carboxylic acid (predicted data)
3-(2,4-dihydroxyphenyl)-5,6-dihydroxy-7-methoxy-3,4-dihydro-2H-1-benzopyran-4-one = 6-[4-(5,6-dihydroxy-7-methoxy-4-oxo-3,4-dihydro-2H-1-benzopyran-3-yl)-3-hydroxyphenoxy]-3,4,5-trihydroxyoxane-2-carboxylic acid (predicted data)
3-(2,4-dihydroxyphenyl)-5,6-dihydroxy-7-methoxy-3,4-dihydro-2H-1-benzopyran-4-one = 6-[2-(5,6-dihydroxy-7-methoxy-4-oxo-3,4-dihydro-2H-1-benzopyran-3-yl)-5-hydroxyphenoxy]-3,4,5-trihydroxyoxane-2-carboxylic acid (predicted data)
3-(2,4-dihydroxyphenyl)-5,6-dihydroxy-7-methoxy-3,4-dihydro-2H-1-benzopyran-4-one = 6-{[3-(2,4-dihydroxyphenyl)-6-hydroxy-7-methoxy-4-oxo-3,4-dihydro-2H-1-benzopyran-5-yl]oxy}-3,4,5-trihydroxyoxane-2-carboxylic acid (predicted data)
5-hydroxy-7-methoxy-3-(2,4,5-trihydroxyphenyl)-3,4-dihydro-2H-1-benzopyran-4-one = 6-[2,4-dihydroxy-5-(5-hydroxy-7-methoxy-4-oxo-3,4-dihydro-2H-1-benzopyran-3-yl)phenoxy]-3,4,5-trihydroxyoxane-2-carboxylic acid (predicted data)
5-hydroxy-7-methoxy-3-(2,4,5-trihydroxyphenyl)-3,4-dihydro-2H-1-benzopyran-4-one = 6-[2,5-dihydroxy-4-(5-hydroxy-7-methoxy-4-oxo-3,4-dihydro-2H-1-benzopyran-3-yl)phenoxy]-3,4,5-trihydroxyoxane-2-carboxylic acid (predicted data)
5-hydroxy-7-methoxy-3-(2,4,5-trihydroxyphenyl)-3,4-dihydro-2H-1-benzopyran-4-one = 6-[4,5-dihydroxy-2-(5-hydroxy-7-methoxy-4-oxo-3,4-dihydro-2H-1-benzopyran-3-yl)phenoxy]-3,4,5-trihydroxyoxane-2-carboxylic acid (predicted data)
5-hydroxy-7-methoxy-3-(2,4,5-trihydroxyphenyl)-3,4-dihydro-2H-1-benzopyran-4-one = 3,4,5-trihydroxy-6-{[7-methoxy-4-oxo-3-(2,4,5-trihydroxyphenyl)-3,4-dihydro-2H-1-benzopyran-5-yl]oxy}oxane-2-carboxylic acid (predicted data)
5-hydroxy-7-methoxy-3-(2,3,4-trihydroxyphenyl)-3,4-dihydro-2H-1-benzopyran-4-one = 6-[2,6-dihydroxy-3-(5-hydroxy-7-methoxy-4-oxo-3,4-dihydro-2H-1-benzopyran-3-yl)phenoxy]-3,4,5-trihydroxyoxane-2-carboxylic acid (predicted data)
5-hydroxy-7-methoxy-3-(2,3,4-trihydroxyphenyl)-3,4-dihydro-2H-1-benzopyran-4-one = 6-[2,3-dihydroxy-4-(5-hydroxy-7-methoxy-4-oxo-3,4-dihydro-2H-1-benzopyran-3-yl)phenoxy]-3,4,5-trihydroxyoxane-2-carboxylic acid (predicted data)
5-hydroxy-7-methoxy-3-(2,3,4-trihydroxyphenyl)-3,4-dihydro-2H-1-benzopyran-4-one = 6-[2,3-dihydroxy-6-(5-hydroxy-7-methoxy-4-oxo-3,4-dihydro-2H-1-benzopyran-3-yl)phenoxy]-3,4,5-trihydroxyoxane-2-carboxylic acid (predicted data)
5-hydroxy-7-methoxy-3-(2,3,4-trihydroxyphenyl)-3,4-dihydro-2H-1-benzopyran-4-one = 3,4,5-trihydroxy-6-{[7-methoxy-4-oxo-3-(2,3,4-trihydroxyphenyl)-3,4-dihydro-2H-1-benzopyran-5-yl]oxy}oxane-2-carboxylic acid (predicted data)
Zeranol = 6-[(7,14-dihydroxy-3-methyl-1-oxo-3,4,5,6,7,8,9,10,11,12-decahydro-1H-2-benzoxacyclotetradecin-16-yl)oxy]-3,4,5-trihydroxyoxane-2-carboxylic acid (predicted data)
Zeranol = 6-[(7,16-dihydroxy-3-methyl-1-oxo-3,4,5,6,7,8,9,10,11,12-decahydro-1H-2-benzoxacyclotetradecin-14-yl)oxy]-3,4,5-trihydroxyoxane-2-carboxylic acid (predicted data)
2-(3,4,5-trihydroxyphenyl)-3,4-dihydro-2H-1-benzopyran-3,4,5,7-tetrol = 6-[2,3-dihydroxy-5-(3,4,5,7-tetrahydroxy-3,4-dihydro-2H-1-benzopyran-2-yl)phenoxy]-3,4,5-trihydroxyoxane-2-carboxylic acid (predicted data)
2-(3,4,5-trihydroxyphenyl)-3,4-dihydro-2H-1-benzopyran-3,4,5,7-tetrol = 6-[2,6-dihydroxy-4-(3,4,5,7-tetrahydroxy-3,4-dihydro-2H-1-benzopyran-2-yl)phenoxy]-3,4,5-trihydroxyoxane-2-carboxylic acid (predicted data)
2-(3,4,5-trihydroxyphenyl)-3,4-dihydro-2H-1-benzopyran-3,4,5,7-tetrol = 3,4,5-trihydroxy-6-{[3,4,7-trihydroxy-2-(3,4,5-trihydroxyphenyl)-3,4-dihydro-2H-1-benzopyran-5-yl]oxy}oxane-2-carboxylic acid (predicted data)
2-(3,4,5-trihydroxyphenyl)-3,4-dihydro-2H-1-benzopyran-3,4,5,7-tetrol = 3,4,5-trihydroxy-6-{[3,4,5-trihydroxy-2-(3,4,5-trihydroxyphenyl)-3,4-dihydro-2H-1-benzopyran-7-yl]oxy}oxane-2-carboxylic acid (predicted data)
2-(3,5-dihydroxyphenyl)-3,4-dihydro-2H-1-benzopyran-3,4,5,7-tetrol = 3,4,5-trihydroxy-6-[3-hydroxy-5-(3,4,5,7-tetrahydroxy-3,4-dihydro-2H-1-benzopyran-2-yl)phenoxy]oxane-2-carboxylic acid (predicted data)
2-(3,5-dihydroxyphenyl)-3,4-dihydro-2H-1-benzopyran-3,4,5,7-tetrol = 6-{[2-(3,5-dihydroxyphenyl)-3,4,7-trihydroxy-3,4-dihydro-2H-1-benzopyran-5-yl]oxy}-3,4,5-trihydroxyoxane-2-carboxylic acid (predicted data)
2-(3,5-dihydroxyphenyl)-3,4-dihydro-2H-1-benzopyran-3,4,5,7-tetrol = 6-{[2-(3,5-dihydroxyphenyl)-3,4,5-trihydroxy-3,4-dihydro-2H-1-benzopyran-7-yl]oxy}-3,4,5-trihydroxyoxane-2-carboxylic acid (predicted data)
2-(3-hydroxyphenyl)-3,4-dihydro-2H-1-benzopyran-3,4,5,7-tetrol = 3,4,5-trihydroxy-6-[3-(3,4,5,7-tetrahydroxy-3,4-dihydro-2H-1-benzopyran-2-yl)phenoxy]oxane-2-carboxylic acid (predicted data)
2-(3-hydroxyphenyl)-3,4-dihydro-2H-1-benzopyran-3,4,5,7-tetrol = 3,4,5-trihydroxy-6-{[3,4,7-trihydroxy-2-(3-hydroxyphenyl)-3,4-dihydro-2H-1-benzopyran-5-yl]oxy}oxane-2-carboxylic acid (predicted data)
2-(3-hydroxyphenyl)-3,4-dihydro-2H-1-benzopyran-3,4,5,7-tetrol = 3,4,5-trihydroxy-6-{[3,4,5-trihydroxy-2-(3-hydroxyphenyl)-3,4-dihydro-2H-1-benzopyran-7-yl]oxy}oxane-2-carboxylic acid (predicted data)
Prunus inhibitor b = 3,4,5-trihydroxy-6-{2-hydroxy-5-[6,9,17,19,21-pentahydroxy-13-(4-hydroxyphenyl)-4,12,14-trioxapentacyclo[11.7.1.0²,¹¹.0³,⁸.0¹⁵,²⁰]henicosa-2(11),3(8),9,15,17,19-hexaen-5-yl]phenoxy}oxane-2-carboxylic acid (predicted data)
Prunus inhibitor b = 6-{4-[5-(3,4-dihydroxyphenyl)-6,9,17,19,21-pentahydroxy-4,12,14-trioxapentacyclo[11.7.1.0²,¹¹.0³,⁸.0¹⁵,²⁰]henicosa-2(11),3(8),9,15,17,19-hexaen-13-yl]phenoxy}-3,4,5-trihydroxyoxane-2-carboxylic acid (predicted data)
Prunus inhibitor b = 3,4,5-trihydroxy-6-{2-hydroxy-4-[6,9,17,19,21-pentahydroxy-13-(4-hydroxyphenyl)-4,12,14-trioxapentacyclo[11.7.1.0²,¹¹.0³,⁸.0¹⁵,²⁰]henicosa-2(11),3(8),9,15,17,19-hexaen-5-yl]phenoxy}oxane-2-carboxylic acid (predicted data)
N-[2-hydroxy-2-(4-hydroxyphenyl)ethyl]-3-(4-hydroxyphenyl)propanimidic acid = 3,4,5-trihydroxy-6-[4-(1-hydroxy-2-{[1-hydroxy-3-(4-hydroxyphenyl)propylidene]amino}ethyl)phenoxy]oxane-2-carboxylic acid (predicted data)
N-[2-hydroxy-2-(4-hydroxyphenyl)ethyl]-3-(4-hydroxyphenyl)propanimidic acid = 3,4,5-trihydroxy-6-[4-(2-{[2-hydroxy-2-(4-hydroxyphenyl)ethyl]-C-hydroxycarbonimidoyl}ethyl)phenoxy]oxane-2-carboxylic acid (predicted data)
(2E)-3-(2,4-dihydroxyphenyl)-N-[2-hydroxy-2-(4-hydroxyphenyl)ethyl]prop-2-enimidic acid = 6-[4-(2-{[(2E)-3-(2,4-dihydroxyphenyl)-1-hydroxyprop-2-en-1-ylidene]amino}-1-hydroxyethyl)phenoxy]-3,4,5-trihydroxyoxane-2-carboxylic acid (predicted data)
(2E)-3-(3,4-dihydroxyphenyl)-N-[2-hydroxy-2-(4-hydroxyphenyl)ethyl]prop-2-enimidic acid = 6-[4-(2-{[(2E)-3-(3,4-dihydroxyphenyl)-1-hydroxyprop-2-en-1-ylidene]amino}-1-hydroxyethyl)phenoxy]-3,4,5-trihydroxyoxane-2-carboxylic acid (predicted data)
N-[2-hydroxy-2-(4-hydroxyphenyl)ethyl]-3-(4-hydroxyphenyl)oxirane-2-carboximidic acid = 3,4,5-trihydroxy-6-{4-[1-hydroxy-2-({hydroxy[3-(4-hydroxyphenyl)oxiran-2-yl]methylidene}amino)ethyl]phenoxy}oxane-2-carboxylic acid (predicted data)
N-[2-hydroxy-2-(4-hydroxyphenyl)ethyl]-3-(4-hydroxyphenyl)oxirane-2-carboximidic acid = 3,4,5-trihydroxy-6-[4-(3-{[2-hydroxy-2-(4-hydroxyphenyl)ethyl]-C-hydroxycarbonimidoyl}oxiran-2-yl)phenoxy]oxane-2-carboxylic acid (predicted data)
3-hydroxy-N-[2-hydroxy-2-(4-hydroxyphenyl)ethyl]-3-(4-hydroxyphenyl)propanimidic acid = 6-[4-(2-{[1,3-dihydroxy-3-(4-hydroxyphenyl)propylidene]amino}-1-hydroxyethyl)phenoxy]-3,4,5-trihydroxyoxane-2-carboxylic acid (predicted data)
3-hydroxy-N-[2-hydroxy-2-(4-hydroxyphenyl)ethyl]-3-(4-hydroxyphenyl)propanimidic acid = 3,4,5-trihydroxy-6-[4-(1-hydroxy-2-{[2-hydroxy-2-(4-hydroxyphenyl)ethyl]-C-hydroxycarbonimidoyl}ethyl)phenoxy]oxane-2-carboxylic acid (predicted data)
N-[2-(3,4-dihydroxyphenyl)-2-hydroxyethyl]-3-(4-hydroxyphenyl)propanimidic acid = 3,4,5-trihydroxy-6-[2-hydroxy-5-(1-hydroxy-2-{[1-hydroxy-3-(4-hydroxyphenyl)propylidene]amino}ethyl)phenoxy]oxane-2-carboxylic acid (predicted data)
N-[2-(3,4-dihydroxyphenyl)-2-hydroxyethyl]-3-(4-hydroxyphenyl)propanimidic acid = 3,4,5-trihydroxy-6-[2-hydroxy-4-(1-hydroxy-2-{[1-hydroxy-3-(4-hydroxyphenyl)propylidene]amino}ethyl)phenoxy]oxane-2-carboxylic acid (predicted data)
N-[2-(3,4-dihydroxyphenyl)-2-hydroxyethyl]-3-(4-hydroxyphenyl)propanimidic acid = 6-[4-(2-{[2-(3,4-dihydroxyphenyl)-2-hydroxyethyl]-C-hydroxycarbonimidoyl}ethyl)phenoxy]-3,4,5-trihydroxyoxane-2-carboxylic acid (predicted data)
3-(3,4-dihydroxyphenyl)-N-[2-hydroxy-2-(4-hydroxyphenyl)ethyl]propanimidic acid = 3,4,5-trihydroxy-6-[2-hydroxy-5-(2-{[2-hydroxy-2-(4-hydroxyphenyl)ethyl]-C-hydroxycarbonimidoyl}ethyl)phenoxy]oxane-2-carboxylic acid (predicted data)
3-(3,4-dihydroxyphenyl)-N-[2-hydroxy-2-(4-hydroxyphenyl)ethyl]propanimidic acid = 6-[4-(2-{[3-(3,4-dihydroxyphenyl)-1-hydroxypropylidene]amino}-1-hydroxyethyl)phenoxy]-3,4,5-trihydroxyoxane-2-carboxylic acid (predicted data)
3-(3,4-dihydroxyphenyl)-N-[2-hydroxy-2-(4-hydroxyphenyl)ethyl]propanimidic acid = 3,4,5-trihydroxy-6-[2-hydroxy-4-(2-{[2-hydroxy-2-(4-hydroxyphenyl)ethyl]-C-hydroxycarbonimidoyl}ethyl)phenoxy]oxane-2-carboxylic acid (predicted data)
2-hydroxy-N-[2-hydroxy-2-(4-hydroxyphenyl)ethyl]-3-(4-hydroxyphenyl)propanimidic acid = 6-[4-(2-{[1,2-dihydroxy-3-(4-hydroxyphenyl)propylidene]amino}-1-hydroxyethyl)phenoxy]-3,4,5-trihydroxyoxane-2-carboxylic acid (predicted data)
2-hydroxy-N-[2-hydroxy-2-(4-hydroxyphenyl)ethyl]-3-(4-hydroxyphenyl)propanimidic acid = 3,4,5-trihydroxy-6-[4-(2-hydroxy-2-{[2-hydroxy-2-(4-hydroxyphenyl)ethyl]-C-hydroxycarbonimidoyl}ethyl)phenoxy]oxane-2-carboxylic acid (predicted data)
N-[2-hydroxy-2-(4-hydroxyphenyl)ethyl]-3-(4-hydroxy-3-methoxyphenyl)propanimidic acid = 3,4,5-trihydroxy-6-[4-(2-{[2-hydroxy-2-(4-hydroxyphenyl)ethyl]-C-hydroxycarbonimidoyl}ethyl)-2-methoxyphenoxy]oxane-2-carboxylic acid (predicted data)
N-[2-hydroxy-2-(4-hydroxyphenyl)ethyl]-3-(4-hydroxy-3-methoxyphenyl)propanimidic acid = 3,4,5-trihydroxy-6-[4-(1-hydroxy-2-{[1-hydroxy-3-(4-hydroxy-3-methoxyphenyl)propylidene]amino}ethyl)phenoxy]oxane-2-carboxylic acid (predicted data)
3-(3,4-dihydroxyphenyl)-N-[2-hydroxy-2-(4-hydroxyphenyl)ethyl]prop-2-enimidic acid = 3,4,5-trihydroxy-6-[2-hydroxy-4-(2-{[2-hydroxy-2-(4-hydroxyphenyl)ethyl]-C-hydroxycarbonimidoyl}eth-1-en-1-yl)phenoxy]oxane-2-carboxylic acid (predicted data)
3-(3,4-dihydroxyphenyl)-N-[2-hydroxy-2-(4-hydroxyphenyl)ethyl]prop-2-enimidic acid = 6-[4-(2-{[3-(3,4-dihydroxyphenyl)-1-hydroxyprop-2-en-1-ylidene]amino}-1-hydroxyethyl)phenoxy]-3,4,5-trihydroxyoxane-2-carboxylic acid (predicted data)
3-(3,4-dihydroxyphenyl)-N-[2-hydroxy-2-(4-hydroxyphenyl)ethyl]prop-2-enimidic acid = 3,4,5-trihydroxy-6-[2-hydroxy-5-(2-{[2-hydroxy-2-(4-hydroxyphenyl)ethyl]-C-hydroxycarbonimidoyl}eth-1-en-1-yl)phenoxy]oxane-2-carboxylic acid (predicted data)
3-(3,4-dihydroxy-5-methoxyphenyl)-N-[2-hydroxy-2-(4-hydroxyphenyl)ethyl]propanimidic acid = 6-[4-(2-{[3-(3,4-dihydroxy-5-methoxyphenyl)-1-hydroxypropylidene]amino}-1-hydroxyethyl)phenoxy]-3,4,5-trihydroxyoxane-2-carboxylic acid (predicted data)
2-(1,2-dihydroxypropan-2-yl)-3-hydroxy-2H,3H,7H-furo[3,2-g]chromen-7-one = 6-{[2-(1,2-dihydroxypropan-2-yl)-7-oxo-2H,3H,7H-furo[3,2-g]chromen-3-yl]oxy}-3,4,5-trihydroxyoxane-2-carboxylic acid (predicted data)
2-(1,2-dihydroxypropan-2-yl)-3-hydroxy-2H,3H,7H-furo[3,2-g]chromen-7-one = 3,4,5-trihydroxy-6-(2-hydroxy-2-{3-hydroxy-7-oxo-2H,3H,7H-furo[3,2-g]chromen-2-yl}propoxy)oxane-2-carboxylic acid (predicted data)
2-(1,2-dihydroxypropan-2-yl)-3-hydroxy-2H,3H,7H-furo[3,2-g]chromen-7-one = 3,4,5-trihydroxy-6-[(1-hydroxy-2-{3-hydroxy-7-oxo-2H,3H,7H-furo[3,2-g]chromen-2-yl}propan-2-yl)oxy]oxane-2-carboxylic acid (predicted data)
4-[(E)-2-(4-hydroxy-3-methoxyphenyl)ethenyl]benzene-1,2-diol = 3,4,5-trihydroxy-6-{2-hydroxy-4-[(E)-2-(4-hydroxy-3-methoxyphenyl)ethenyl]phenoxy}oxane-2-carboxylic acid (predicted data)
4-[(E)-2-(4-hydroxy-3-methoxyphenyl)ethenyl]benzene-1,2-diol = 3,4,5-trihydroxy-6-{2-hydroxy-5-[(E)-2-(4-hydroxy-3-methoxyphenyl)ethenyl]phenoxy}oxane-2-carboxylic acid (predicted data)
4-[(E)-2-(4-hydroxy-3-methoxyphenyl)ethenyl]benzene-1,2-diol = 6-{4-[(E)-2-(3,4-dihydroxyphenyl)ethenyl]-2-methoxyphenoxy}-3,4,5-trihydroxyoxane-2-carboxylic acid (predicted data)
4-[(E)-2-(4-hydroxy-3-methoxyphenyl)ethenyl]-2-methoxybenzene-1,3-diol = 3,4,5-trihydroxy-6-{3-hydroxy-6-[(E)-2-(4-hydroxy-3-methoxyphenyl)ethenyl]-2-methoxyphenoxy}oxane-2-carboxylic acid (predicted data)
4-[(E)-2-(4-hydroxy-3-methoxyphenyl)ethenyl]-2-methoxybenzene-1,3-diol = 6-{4-[(E)-2-(2,4-dihydroxy-3-methoxyphenyl)ethenyl]-2-methoxyphenoxy}-3,4,5-trihydroxyoxane-2-carboxylic acid (predicted data)
4-[(E)-2-(4-hydroxy-3-methoxyphenyl)ethenyl]-2-methoxybenzene-1,3-diol = 3,4,5-trihydroxy-6-{3-hydroxy-4-[(E)-2-(4-hydroxy-3-methoxyphenyl)ethenyl]-2-methoxyphenoxy}oxane-2-carboxylic acid (predicted data)
4-[(E)-2-(4-hydroxy-3-methoxyphenyl)ethenyl]-6-methoxybenzene-1,3-diol = 3,4,5-trihydroxy-6-{5-hydroxy-2-[(E)-2-(4-hydroxy-3-methoxyphenyl)ethenyl]-4-methoxyphenoxy}oxane-2-carboxylic acid (predicted data)
4-[(E)-2-(4-hydroxy-3-methoxyphenyl)ethenyl]-6-methoxybenzene-1,3-diol = 3,4,5-trihydroxy-6-{5-hydroxy-4-[(E)-2-(4-hydroxy-3-methoxyphenyl)ethenyl]-2-methoxyphenoxy}oxane-2-carboxylic acid (predicted data)
4-[(E)-2-(4-hydroxy-3-methoxyphenyl)ethenyl]-6-methoxybenzene-1,3-diol = 6-{4-[(E)-2-(2,4-dihydroxy-5-methoxyphenyl)ethenyl]-2-methoxyphenoxy}-3,4,5-trihydroxyoxane-2-carboxylic acid (predicted data)
5-[(E)-2-(4-hydroxy-3-methoxyphenyl)ethenyl]-3-methoxybenzene-1,2-diol = 3,4,5-trihydroxy-6-{2-hydroxy-5-[(E)-2-(4-hydroxy-3-methoxyphenyl)ethenyl]-3-methoxyphenoxy}oxane-2-carboxylic acid (predicted data)
5-[(E)-2-(4-hydroxy-3-methoxyphenyl)ethenyl]-3-methoxybenzene-1,2-diol = 3,4,5-trihydroxy-6-{2-hydroxy-4-[(E)-2-(4-hydroxy-3-methoxyphenyl)ethenyl]-6-methoxyphenoxy}oxane-2-carboxylic acid (predicted data)
5-[(E)-2-(4-hydroxy-3-methoxyphenyl)ethenyl]-3-methoxybenzene-1,2-diol = 6-{4-[(E)-2-(3,4-dihydroxy-5-methoxyphenyl)ethenyl]-2-methoxyphenoxy}-3,4,5-trihydroxyoxane-2-carboxylic acid (predicted data)
4-[3-(4-hydroxy-3-methoxyphenyl)oxiran-2-yl]-2-methoxyphenol = 3,4,5-trihydroxy-6-{4-[3-(4-hydroxy-3-methoxyphenyl)oxiran-2-yl]-2-methoxyphenoxy}oxane-2-carboxylic acid (predicted data)
3-(1,1-Dimethylallyl)scopoletin 7-glucoside = 6-{[4,5-dihydroxy-6-(hydroxymethyl)-2-{[6-methoxy-3-(2-methylbut-3-en-2-yl)-2-oxo-2H-chromen-7-yl]oxy}oxan-3-yl]oxy}-3,4,5-trihydroxyoxane-2-carboxylic acid (predicted data)
3-(1,1-Dimethylallyl)scopoletin 7-glucoside = 6-{[3,5-dihydroxy-2-(hydroxymethyl)-6-{[6-methoxy-3-(2-methylbut-3-en-2-yl)-2-oxo-2H-chromen-7-yl]oxy}oxan-4-yl]oxy}-3,4,5-trihydroxyoxane-2-carboxylic acid (predicted data)
3-(1,1-Dimethylallyl)scopoletin 7-glucoside = 6-{[4,5-dihydroxy-2-(hydroxymethyl)-6-{[6-methoxy-3-(2-methylbut-3-en-2-yl)-2-oxo-2H-chromen-7-yl]oxy}oxan-3-yl]oxy}-3,4,5-trihydroxyoxane-2-carboxylic acid (predicted data)
3-(1,1-Dimethylallyl)scopoletin 7-glucoside = 3,4,5-trihydroxy-6-[(3,4,5-trihydroxy-6-{[6-methoxy-3-(2-methylbut-3-en-2-yl)-2-oxo-2H-chromen-7-yl]oxy}oxan-2-yl)methoxy]oxane-2-carboxylic acid (predicted data)
3-(1,1-Dimethylallyl)scopoletin = 3,4,5-trihydroxy-6-{[6-methoxy-3-(2-methylbut-3-en-2-yl)-2-oxo-2H-chromen-7-yl]oxy}oxane-2-carboxylic acid (predicted data)
6,7-dihydroxy-3-(2-methylbut-3-en-2-yl)-2H-chromen-2-one = 3,4,5-trihydroxy-6-{[6-hydroxy-3-(2-methylbut-3-en-2-yl)-2-oxo-2H-chromen-7-yl]oxy}oxane-2-carboxylic acid (predicted data)
6,7-dihydroxy-3-(2-methylbut-3-en-2-yl)-2H-chromen-2-one = 3,4,5-trihydroxy-6-{[7-hydroxy-3-(2-methylbut-3-en-2-yl)-2-oxo-2H-chromen-6-yl]oxy}oxane-2-carboxylic acid (predicted data)
7-hydroxy-6-methoxy-3-[2-(oxiran-2-yl)propan-2-yl]-2H-chromen-2-one = 3,4,5-trihydroxy-6-({6-methoxy-3-[2-(oxiran-2-yl)propan-2-yl]-2-oxo-2H-chromen-7-yl}oxy)oxane-2-carboxylic acid (predicted data)
7,8-dihydroxy-6-methoxy-3-(2-methylbut-3-en-2-yl)-2H-chromen-2-one = 3,4,5-trihydroxy-6-{[7-hydroxy-6-methoxy-3-(2-methylbut-3-en-2-yl)-2-oxo-2H-chromen-8-yl]oxy}oxane-2-carboxylic acid (predicted data)
7,8-dihydroxy-6-methoxy-3-(2-methylbut-3-en-2-yl)-2H-chromen-2-one = 3,4,5-trihydroxy-6-{[8-hydroxy-6-methoxy-3-(2-methylbut-3-en-2-yl)-2-oxo-2H-chromen-7-yl]oxy}oxane-2-carboxylic acid (predicted data)
5,7-dihydroxy-6-methoxy-3-(2-methylbut-3-en-2-yl)-2H-chromen-2-one = 3,4,5-trihydroxy-6-{[7-hydroxy-6-methoxy-3-(2-methylbut-3-en-2-yl)-2-oxo-2H-chromen-5-yl]oxy}oxane-2-carboxylic acid (predicted data)
5,7-dihydroxy-6-methoxy-3-(2-methylbut-3-en-2-yl)-2H-chromen-2-one = 3,4,5-trihydroxy-6-{[5-hydroxy-6-methoxy-3-(2-methylbut-3-en-2-yl)-2-oxo-2H-chromen-7-yl]oxy}oxane-2-carboxylic acid (predicted data)
7-hydroxy-3-(1-hydroxy-2-methylbut-3-en-2-yl)-6-methoxy-2H-chromen-2-one = 3,4,5-trihydroxy-6-{[3-(1-hydroxy-2-methylbut-3-en-2-yl)-6-methoxy-2-oxo-2H-chromen-7-yl]oxy}oxane-2-carboxylic acid (predicted data)
Epicatechin-(6'->8)-epicatechin = 6-{4-[2-(3,4-dihydroxyphenyl)-3,5,7-trihydroxy-3,4-dihydro-2H-1-benzopyran-8-yl]-2-hydroxy-5-(3,5,7-trihydroxy-3,4-dihydro-2H-1-benzopyran-2-yl)phenoxy}-3,4,5-trihydroxyoxane-2-carboxylic acid (predicted data)
Epicatechin-(6'->8)-epicatechin = 6-(5-{8-[4,5-dihydroxy-2-(3,5,7-trihydroxy-3,4-dihydro-2H-1-benzopyran-2-yl)phenyl]-3,5,7-trihydroxy-3,4-dihydro-2H-1-benzopyran-2-yl}-2-hydroxyphenoxy)-3,4,5-trihydroxyoxane-2-carboxylic acid (predicted data)
Isotheaflavin = 6-{[3,4-dihydroxy-5-oxo-1,8-bis(3,5,7-trihydroxy-3,4-dihydro-2H-1-benzopyran-2-yl)-5H-benzo[7]annulen-6-yl]oxy}-3,4,5-trihydroxyoxane-2-carboxylic acid (predicted data)
Isotheaflavin = 6-({3,7-dihydroxy-2-[3,4,6-trihydroxy-5-oxo-8-(3,5,7-trihydroxy-3,4-dihydro-2H-1-benzopyran-2-yl)-5H-benzo[7]annulen-1-yl]-3,4-dihydro-2H-1-benzopyran-5-yl}oxy)-3,4,5-trihydroxyoxane-2-carboxylic acid (predicted data)
Isotheaflavin = 6-({3,5-dihydroxy-2-[3,4,6-trihydroxy-5-oxo-8-(3,5,7-trihydroxy-3,4-dihydro-2H-1-benzopyran-2-yl)-5H-benzo[7]annulen-1-yl]-3,4-dihydro-2H-1-benzopyran-7-yl}oxy)-3,4,5-trihydroxyoxane-2-carboxylic acid (predicted data)
Isotheaflavin = 6-{[4,6-dihydroxy-5-oxo-1,8-bis(3,5,7-trihydroxy-3,4-dihydro-2H-1-benzopyran-2-yl)-5H-benzo[7]annulen-3-yl]oxy}-3,4,5-trihydroxyoxane-2-carboxylic acid (predicted data)
Isotheaflavin = 6-{[3,6-dihydroxy-5-oxo-1,8-bis(3,5,7-trihydroxy-3,4-dihydro-2H-1-benzopyran-2-yl)-5H-benzo[7]annulen-4-yl]oxy}-3,4,5-trihydroxyoxane-2-carboxylic acid (predicted data)
Isotheaflavin = 6-({3,5-dihydroxy-2-[3,4,6-trihydroxy-5-oxo-1-(3,5,7-trihydroxy-3,4-dihydro-2H-1-benzopyran-2-yl)-5H-benzo[7]annulen-8-yl]-3,4-dihydro-2H-1-benzopyran-7-yl}oxy)-3,4,5-trihydroxyoxane-2-carboxylic acid (predicted data)
Isotheaflavin = 6-({3,7-dihydroxy-2-[3,4,6-trihydroxy-5-oxo-1-(3,5,7-trihydroxy-3,4-dihydro-2H-1-benzopyran-2-yl)-5H-benzo[7]annulen-8-yl]-3,4-dihydro-2H-1-benzopyran-5-yl}oxy)-3,4,5-trihydroxyoxane-2-carboxylic acid (predicted data)
Meloside L = 6-({6-[4,5-dihydroxy-6-(hydroxymethyl)-3-{[3,4,5-trihydroxy-6-(hydroxymethyl)oxan-2-yl]oxy}oxan-2-yl]-2-(3,4-dihydroxyphenyl)-5-hydroxy-4-oxo-4H-chromen-7-yl}oxy)-3,4,5-trihydroxyoxane-2-carboxylic acid (predicted data)
Meloside L = 6-(4-{6-[4,5-dihydroxy-6-(hydroxymethyl)-3-{[3,4,5-trihydroxy-6-(hydroxymethyl)oxan-2-yl]oxy}oxan-2-yl]-5,7-dihydroxy-4-oxo-4H-chromen-2-yl}-2-hydroxyphenoxy)-3,4,5-trihydroxyoxane-2-carboxylic acid (predicted data)
Meloside L = 6-(5-{6-[4,5-dihydroxy-6-(hydroxymethyl)-3-{[3,4,5-trihydroxy-6-(hydroxymethyl)oxan-2-yl]oxy}oxan-2-yl]-5,7-dihydroxy-4-oxo-4H-chromen-2-yl}-2-hydroxyphenoxy)-3,4,5-trihydroxyoxane-2-carboxylic acid (predicted data)
Meloside L = 6-({6-[4,5-dihydroxy-6-(hydroxymethyl)-3-{[3,4,5-trihydroxy-6-(hydroxymethyl)oxan-2-yl]oxy}oxan-2-yl]-2-(3,4-dihydroxyphenyl)-7-hydroxy-4-oxo-4H-chromen-5-yl}oxy)-3,4,5-trihydroxyoxane-2-carboxylic acid (predicted data)
Coumarin-4-carboxylic acid = 3,4,5-trihydroxy-6-(2-oxo-2H-chromene-4-carbonyloxy)oxane-2-carboxylic acid (predicted data)
6-hydroxy-2-oxo-2H-chromene-4-carboxylic acid = 6-[(6-carboxy-3,4,5-trihydroxyoxan-2-yl)oxy]-2-oxo-2H-chromene-4-carboxylic acid (predicted data)
6-hydroxy-2-oxo-2H-chromene-4-carboxylic acid = 3,4,5-trihydroxy-6-(6-hydroxy-2-oxo-2H-chromene-4-carbonyloxy)oxane-2-carboxylic acid (predicted data)
7-hydroxy-2-oxo-2H-chromene-4-carboxylic acid = 7-[(6-carboxy-3,4,5-trihydroxyoxan-2-yl)oxy]-2-oxo-2H-chromene-4-carboxylic acid (predicted data)
7-hydroxy-2-oxo-2H-chromene-4-carboxylic acid = 3,4,5-trihydroxy-6-(7-hydroxy-2-oxo-2H-chromene-4-carbonyloxy)oxane-2-carboxylic acid (predicted data)
8-hydroxy-2-oxo-2H-chromene-4-carboxylic acid = 8-[(6-carboxy-3,4,5-trihydroxyoxan-2-yl)oxy]-2-oxo-2H-chromene-4-carboxylic acid (predicted data)
8-hydroxy-2-oxo-2H-chromene-4-carboxylic acid = 3,4,5-trihydroxy-6-(8-hydroxy-2-oxo-2H-chromene-4-carbonyloxy)oxane-2-carboxylic acid (predicted data)
5-hydroxy-2-oxo-2H-chromene-4-carboxylic acid = 5-[(6-carboxy-3,4,5-trihydroxyoxan-2-yl)oxy]-2-oxo-2H-chromene-4-carboxylic acid (predicted data)
5-hydroxy-2-oxo-2H-chromene-4-carboxylic acid = 3,4,5-trihydroxy-6-(5-hydroxy-2-oxo-2H-chromene-4-carbonyloxy)oxane-2-carboxylic acid (predicted data)
4,7-Dihydroxy-2H-1-benzopyran-2-one = 3,4,5-trihydroxy-6-[(7-hydroxy-2-oxo-2H-chromen-4-yl)oxy]oxane-2-carboxylic acid (predicted data)
4,7-Dihydroxy-2H-1-benzopyran-2-one = 3,4,5-trihydroxy-6-[(4-hydroxy-2-oxo-2H-chromen-7-yl)oxy]oxane-2-carboxylic acid (predicted data)
4,6,7-trihydroxy-2H-chromen-2-one = 6-[(4,7-dihydroxy-2-oxo-2H-chromen-6-yl)oxy]-3,4,5-trihydroxyoxane-2-carboxylic acid (predicted data)
4,6,7-trihydroxy-2H-chromen-2-one = 6-[(6,7-dihydroxy-2-oxo-2H-chromen-4-yl)oxy]-3,4,5-trihydroxyoxane-2-carboxylic acid (predicted data)
4,6,7-trihydroxy-2H-chromen-2-one = 6-[(4,6-dihydroxy-2-oxo-2H-chromen-7-yl)oxy]-3,4,5-trihydroxyoxane-2-carboxylic acid (predicted data)
4,7,8-trihydroxy-2H-chromen-2-one = 6-[(4,7-dihydroxy-2-oxo-2H-chromen-8-yl)oxy]-3,4,5-trihydroxyoxane-2-carboxylic acid (predicted data)
4,7,8-trihydroxy-2H-chromen-2-one = 6-[(7,8-dihydroxy-2-oxo-2H-chromen-4-yl)oxy]-3,4,5-trihydroxyoxane-2-carboxylic acid (predicted data)
4,7,8-trihydroxy-2H-chromen-2-one = 6-[(4,8-dihydroxy-2-oxo-2H-chromen-7-yl)oxy]-3,4,5-trihydroxyoxane-2-carboxylic acid (predicted data)
4,5,7-trihydroxy-2H-chromen-2-one = 6-[(4,7-dihydroxy-2-oxo-2H-chromen-5-yl)oxy]-3,4,5-trihydroxyoxane-2-carboxylic acid (predicted data)
4,5,7-trihydroxy-2H-chromen-2-one = 6-[(5,7-dihydroxy-2-oxo-2H-chromen-4-yl)oxy]-3,4,5-trihydroxyoxane-2-carboxylic acid (predicted data)
4,5,7-trihydroxy-2H-chromen-2-one = 6-[(4,5-dihydroxy-2-oxo-2H-chromen-7-yl)oxy]-3,4,5-trihydroxyoxane-2-carboxylic acid (predicted data)
6-hydroxy-5,7-dimethoxy-2H-chromen-2-one = 6-[(5,7-dimethoxy-2-oxo-2H-chromen-6-yl)oxy]-3,4,5-trihydroxyoxane-2-carboxylic acid (predicted data)
5-hydroxy-7-methoxy-2H-chromen-2-one = 3,4,5-trihydroxy-6-[(7-methoxy-2-oxo-2H-chromen-5-yl)oxy]oxane-2-carboxylic acid (predicted data)
7-hydroxy-5-methoxy-2H-chromen-2-one = 3,4,5-trihydroxy-6-[(5-methoxy-2-oxo-2H-chromen-7-yl)oxy]oxane-2-carboxylic acid (predicted data)
5-[(4-hydroxy-3-methylbut-2-en-1-yl)oxy]-7-methoxy-2H-chromen-2-one = 3,4,5-trihydroxy-6-({4-[(7-methoxy-2-oxo-2H-chromen-5-yl)oxy]-2-methylbut-2-en-1-yl}oxy)oxane-2-carboxylic acid (predicted data)
6-hydroxy-7-methoxy-5-[(3-methylbut-2-en-1-yl)oxy]-2H-chromen-2-one = 3,4,5-trihydroxy-6-({7-methoxy-5-[(3-methylbut-2-en-1-yl)oxy]-2-oxo-2H-chromen-6-yl}oxy)oxane-2-carboxylic acid (predicted data)
7-hydroxy-5-[(3-methylbut-2-en-1-yl)oxy]-2H-chromen-2-one = 3,4,5-trihydroxy-6-({5-[(3-methylbut-2-en-1-yl)oxy]-2-oxo-2H-chromen-7-yl}oxy)oxane-2-carboxylic acid (predicted data)
3-hydroxy-7-methoxy-5-[(3-methylbut-2-en-1-yl)oxy]-2H-chromen-2-one = 3,4,5-trihydroxy-6-({7-methoxy-5-[(3-methylbut-2-en-1-yl)oxy]-2-oxo-2H-chromen-3-yl}oxy)oxane-2-carboxylic acid (predicted data)
Prenol = 3,4,5-trihydroxy-6-[(3-methylbut-2-en-1-yl)oxy]oxane-2-carboxylic acid (predicted data)
5-[(6-hydroxy-3,7-dimethylocta-2,7-dien-1-yl)oxy]-7-methoxy-2H-chromen-2-one = 3,4,5-trihydroxy-6-({8-[(7-methoxy-2-oxo-2H-chromen-5-yl)oxy]-2,6-dimethylocta-1,6-dien-3-yl}oxy)oxane-2-carboxylic acid (predicted data)
5-[(5,6-dihydroxy-3,7-dimethylocta-2,7-dien-1-yl)oxy]-7-methoxy-2H-chromen-2-one = 3,4,5-trihydroxy-6-({3-hydroxy-8-[(7-methoxy-2-oxo-2H-chromen-5-yl)oxy]-2,6-dimethylocta-1,6-dien-4-yl}oxy)oxane-2-carboxylic acid (predicted data)
5-[(5,6-dihydroxy-3,7-dimethylocta-2,7-dien-1-yl)oxy]-7-methoxy-2H-chromen-2-one = 3,4,5-trihydroxy-6-({4-hydroxy-8-[(7-methoxy-2-oxo-2H-chromen-5-yl)oxy]-2,6-dimethylocta-1,6-dien-3-yl}oxy)oxane-2-carboxylic acid (predicted data)
6-hydroxy-5-[(6-hydroxy-3,7-dimethylocta-2,7-dien-1-yl)oxy]-7-methoxy-2H-chromen-2-one = 3,4,5-trihydroxy-6-({5-[(6-hydroxy-3,7-dimethylocta-2,7-dien-1-yl)oxy]-7-methoxy-2-oxo-2H-chromen-6-yl}oxy)oxane-2-carboxylic acid (predicted data)
6-hydroxy-3,7-dimethylocta-2,7-dienal = 6-[(2,6-dimethyl-8-oxoocta-1,6-dien-3-yl)oxy]-3,4,5-trihydroxyoxane-2-carboxylic acid (predicted data)
7-hydroxy-5-[(6-hydroxy-3,7-dimethylocta-2,7-dien-1-yl)oxy]-2H-chromen-2-one = 3,4,5-trihydroxy-6-({5-[(6-hydroxy-3,7-dimethylocta-2,7-dien-1-yl)oxy]-2-oxo-2H-chromen-7-yl}oxy)oxane-2-carboxylic acid (predicted data)
5-[(6,8-dihydroxy-3-methyl-7-methylideneoct-2-en-1-yl)oxy]-7-methoxy-2H-chromen-2-one = 3,4,5-trihydroxy-6-({3-hydroxy-8-[(7-methoxy-2-oxo-2H-chromen-5-yl)oxy]-6-methyl-2-methylideneoct-6-en-1-yl}oxy)oxane-2-carboxylic acid (predicted data)
5-[(6,8-dihydroxy-3-methyl-7-methylideneoct-2-en-1-yl)oxy]-7-methoxy-2H-chromen-2-one = 3,4,5-trihydroxy-6-({1-hydroxy-8-[(7-methoxy-2-oxo-2H-chromen-5-yl)oxy]-6-methyl-2-methylideneoct-6-en-3-yl}oxy)oxane-2-carboxylic acid (predicted data)
5-[(4,6-dihydroxy-3,7-dimethylocta-2,7-dien-1-yl)oxy]-7-methoxy-2H-chromen-2-one = 3,4,5-trihydroxy-6-({6-hydroxy-1-[(7-methoxy-2-oxo-2H-chromen-5-yl)oxy]-3,7-dimethylocta-2,7-dien-4-yl}oxy)oxane-2-carboxylic acid (predicted data)
5-[(4,6-dihydroxy-3,7-dimethylocta-2,7-dien-1-yl)oxy]-7-methoxy-2H-chromen-2-one = 3,4,5-trihydroxy-6-({5-hydroxy-8-[(7-methoxy-2-oxo-2H-chromen-5-yl)oxy]-2,6-dimethylocta-1,6-dien-3-yl}oxy)oxane-2-carboxylic acid (predicted data)
Hydroxypropanedioic acid = 2-[(6-carboxy-3,4,5-trihydroxyoxan-2-yl)oxy]propanedioic acid (predicted data)
Hydroxypropanedioic acid = 6-[(2-carboxy-2-hydroxyacetyl)oxy]-3,4,5-trihydroxyoxane-2-carboxylic acid (predicted data)
Mahaleboside = 6-{[4,5-dihydroxy-2-(hydroxymethyl)-6-[(2-oxo-2H-chromen-5-yl)oxy]oxan-3-yl]oxy}-3,4,5-trihydroxyoxane-2-carboxylic acid (predicted data)
Mahaleboside = 6-{[3,5-dihydroxy-2-(hydroxymethyl)-6-[(2-oxo-2H-chromen-5-yl)oxy]oxan-4-yl]oxy}-3,4,5-trihydroxyoxane-2-carboxylic acid (predicted data)
Mahaleboside = 6-{[4,5-dihydroxy-6-(hydroxymethyl)-2-[(2-oxo-2H-chromen-5-yl)oxy]oxan-3-yl]oxy}-3,4,5-trihydroxyoxane-2-carboxylic acid (predicted data)
Mahaleboside = 3,4,5-trihydroxy-6-({3,4,5-trihydroxy-6-[(2-oxo-2H-chromen-5-yl)oxy]oxan-2-yl}methoxy)oxane-2-carboxylic acid (predicted data)
5-hydroxy-2H-chromen-2-one = 3,4,5-trihydroxy-6-[(2-oxo-2H-chromen-5-yl)oxy]oxane-2-carboxylic acid (predicted data)
5,7-dihydroxy-2H-chromen-2-one = 3,4,5-trihydroxy-6-[(5-hydroxy-2-oxo-2H-chromen-7-yl)oxy]oxane-2-carboxylic acid (predicted data)
5,7-dihydroxy-2H-chromen-2-one = 3,4,5-trihydroxy-6-[(7-hydroxy-2-oxo-2H-chromen-5-yl)oxy]oxane-2-carboxylic acid (predicted data)
5,6-dihydroxy-2H-chromen-2-one = 3,4,5-trihydroxy-6-[(5-hydroxy-2-oxo-2H-chromen-6-yl)oxy]oxane-2-carboxylic acid (predicted data)
5,6-dihydroxy-2H-chromen-2-one = 3,4,5-trihydroxy-6-[(6-hydroxy-2-oxo-2H-chromen-5-yl)oxy]oxane-2-carboxylic acid (predicted data)
4-Methylumbelliferone = 3,4,5-trihydroxy-6-[(4-methyl-2-oxo-2H-chromen-7-yl)oxy]oxane-2-carboxylic acid (predicted data)
6-hydroxy-4-methyl-2-oxo-2H-chromen-7-yl acetate = 6-{[7-(acetyloxy)-4-methyl-2-oxo-2H-chromen-6-yl]oxy}-3,4,5-trihydroxyoxane-2-carboxylic acid (predicted data)
4-(hydroxymethyl)-2-oxo-2H-chromen-7-yl acetate = 6-{[7-(acetyloxy)-2-oxo-2H-chromen-4-yl]methoxy}-3,4,5-trihydroxyoxane-2-carboxylic acid (predicted data)
8-hydroxy-4-methyl-2-oxo-2H-chromen-7-yl acetate = 6-{[7-(acetyloxy)-4-methyl-2-oxo-2H-chromen-8-yl]oxy}-3,4,5-trihydroxyoxane-2-carboxylic acid (predicted data)
5-hydroxy-4-methyl-2-oxo-2H-chromen-7-yl acetate = 6-{[7-(acetyloxy)-4-methyl-2-oxo-2H-chromen-5-yl]oxy}-3,4,5-trihydroxyoxane-2-carboxylic acid (predicted data)
4-methyl-2-oxo-2H-chromen-7-yl 2-hydroxyacetate = 3,4,5-trihydroxy-6-{2-[(4-methyl-2-oxo-2H-chromen-7-yl)oxy]-2-oxoethoxy}oxane-2-carboxylic acid (predicted data)
6,7-dihydroxy-4-methyl-2H-chromen-2-one = 3,4,5-trihydroxy-6-[(7-hydroxy-4-methyl-2-oxo-2H-chromen-6-yl)oxy]oxane-2-carboxylic acid (predicted data)